PWY-8279 in an organism or community that the file does not name
Subsystem of GCA_051201525.1 (dienerlab/2026_strain_course), a genome-scale metabolic model of an organism or community that the file does not name. It holds 108 reactions and 6 genes.

1. Butanoate:CoA ligase (AMP-forming) (rxn00873_c0), EC 6.2.1.2, 6.2.1.3
   ATP + CoA + Butyrate → PPi + H+ + AMP + Butyryl-CoA  (cytosol)
   Genes: CP170812_1_879

2. Palmitate:CoA ligase (AMP-forming) (rxn00947_c0), EC 6.2.1.2, 6.2.1.3
   ATP + CoA + Palmitate → PPi + H+ + AMP + Palmitoyl-CoA  (cytosol)
   Genes: CP170812_1_879

3. FACOAL140(ISO) (rxn05247_c0), EC 6.2.1.2, 6.2.1.3
   ATP + CoA + fa1 → PPi + AMP + fa1coa  (cytosol)
   Genes: CP170812_1_879

4. FACOAL150(anteiso) (rxn05248_c0), EC 6.2.1.2, 6.2.1.3
   ATP + CoA + fa4 → PPi + AMP + fa4coa  (cytosol)
   Genes: CP170812_1_879

5. FACOAL150(ISO) (rxn05249_c0), EC 6.2.1.2, 6.2.1.3
   ATP + CoA + fa3 → PPi + AMP + fa3coa  (cytosol)
   Genes: CP170812_1_879

6. FACOAL160(ISO) (rxn05250_c0), EC 6.2.1.2, 6.2.1.3
   ATP + CoA + fa6 → PPi + AMP + fa6coa  (cytosol)
   Genes: CP170812_1_879

7. FACOAL170(anteiso) (rxn05251_c0), EC 6.2.1.2, 6.2.1.3
   ATP + CoA + fa12 → PPi + AMP + fa12coa  (cytosol)
   Genes: CP170812_1_879

8. FACOAL170(ISO) (rxn05252_c0), EC 6.2.1.2, 6.2.1.3
   ATP + CoA + fa11 → PPi + AMP + fa11coa  (cytosol)
   Genes: CP170812_1_879

9. (3R)-3-Hydroxybutanoyl-[acyl-carrier-protein] hydro-lyase (rxn05329_c0), EC 4.2.1.59
   (R)-3-Hydroxybutanoyl-[acyl-carrier protein] → H2O + But-2-enoyl-[acyl-carrier protein]  (cytosol)

10. Butyryl-[acyl-carrier protein]:malonyl-CoA C-acyltransferase(decarboxylating, oxoacyl- and enoyl-reducing and thioester-hydrolysing) (rxn05353_c0), EC 1.3.1.10, 1.3.1.104, 1.3.1.39
   H+ + NADPH + But-2-enoyl-[acyl-carrier protein] → NADP + Butyryl-ACP  (cytosol)
   Genes: CP170812_1_1158

11. butyryl-[acyl-carrier protein]:malonyl-[acyl-carrier-protein] C-acyltransferase (decarboxylating) (rxn05346_c0), EC 2.3.1.179, 2.3.1.41
   H+ + Butyryl-ACP + Malonyl-acyl-carrierprotein- → CO2 + 3-Oxohexanoyl-[acp] + ACP  (cytosol)
   Genes: CP170812_1_1157 or CP170812_1_1162

12. (3R)-3-Hydroxyhexanoyl-[acyl-carrier-protein]:NADP+ oxidoreductase (rxn05337_c0), EC 1.1.1.100
   NADP + D-3-Hydroxyhexanoyl-[acp] ⇌ H+ + NADPH + 3-Oxohexanoyl-[acp]  (cytosol)

13. 3-hydroxyacyl-[acyl-carrier-protein] dehydratase (n-C4:0) (rxn07981_c0), EC 4.2.1.59
   (R)-3-Hydroxyacyl-[acyl-carrier protein] ⇌ H2O + But-2-enoyl-[acyl-carrier protein]  (cytosol)

14. (3R)-3-Hydroxybutanoyl-[acyl-carrier-protein] hydro-lyase (rxn05330_c0), EC 4.2.1.59
   D-3-Hydroxyhexanoyl-[acp] ⇌ H2O + (2E)-Hexenoyl-[acp]  (cytosol)

15. Hexanoyl-[acyl-carrier protein]:oxoacyl- and enoyl-reducing and thioester-hydrolysing) (rxn05357_c0), EC 1.3.1.10, 1.3.1.104, 1.3.1.39
   H+ + NADPH + (2E)-Hexenoyl-[acp] → NADP + Hexanoyl-ACP  (cytosol)
   Genes: CP170812_1_1158

16. hexanoyl-[acyl-carrier protein]:malonyl-[acyl-carrier-protein] C-acyltransferase (decarboxylating) (rxn05350_c0), EC 2.3.1.179, 2.3.1.41
   H+ + Hexanoyl-ACP + Malonyl-acyl-carrierprotein- → CO2 + 3-oxooctanoyl-acp + ACP  (cytosol)
   Genes: CP170812_1_1157 or CP170812_1_1162

17. (3R)-3-Hydroxyoctanoyl-[acyl-carrier-protein]:NADP+ oxidoreductase (rxn05341_c0), EC 1.1.1.100
   NADP + (R)-3-Hydroxyoctanoyl-[acyl-carrier protein] ⇌ H+ + NADPH + 3-oxooctanoyl-acp  (cytosol)

18. (3R)-3-Hydroxypalmitoyl-[acyl-carrier-protein] hydro-lyase (rxn05332_c0), EC 4.2.1.59
   R-3-hydroxypalmitoyl-acyl-carrierprotein- ⇌ H2O + (2E)-Hexadecenoyl-[acp]  (cytosol)

19. Hexadecanoyl-[acyl-carrier protein:malonyl-CoA C-acyltransferase(decarboxylating, oxoacyl- and enoyl-reducing and thioester-hydrolysing) (rxn05354_c0), EC 1.3.1.10, 1.3.1.104, 1.3.1.39
   H+ + NADPH + (2E)-Hexadecenoyl-[acp] → NADP + hexadecanoyl-acp  (cytosol)
   Genes: CP170812_1_1158

20. trans hexadecenoyl-[acp] reductase (NADPH, B-specific) (rxn08393_c0), EC 1.3.1.10, 1.3.1.104, 1.3.1.39
   H+ + NADPH + (2E)-Hexadecenoyl-[acp] ⇌ NADP + Palmitoyl-ACP  (cytosol)
   Genes: CP170812_1_1158

21. 3-oxoacyl-[acyl-carrier-protein] synthase (n-C18:0) (rxn08001_c0), EC 2.3.1.179, 2.3.1.41
   H+ + Malonyl-acyl-carrierprotein- + Palmitoyl-ACP → CO2 + ACP + 3-Oxooctadecanoyl-[acyl-carrier protein]  (cytosol)
   Genes: CP170812_1_1162

22. 3-oxoacyl-[acyl-carrier-protein] reductase (n-C18:0) (rxn07992_c0), EC 1.1.1.100
   H+ + NADPH + 3-Oxooctadecanoyl-[acyl-carrier protein] ⇌ NADP + R-3-Hydroxyoctadecanoyl-acyl-carrierprotein-  (cytosol)

23. 3-hydroxyacyl-[acyl-carrier-protein] dehydratase (n-C18:0) (rxn07979_c0), EC 4.2.1.59
   R-3-Hydroxyoctadecanoyl-acyl-carrierprotein- → H2O + trans-octadec-2-enoyl-[acyl-carrier protein]  (cytosol)

24. (3R)-3-Hydroxybutanoyl-[acyl-carrier-protein] hydro-lyase (rxn05334_c0), EC 4.2.1.59
   (R)-3-Hydroxyoctanoyl-[acyl-carrier protein] → H2O + (2E)-Octenoyl-[acp]  (cytosol)

25. Octanoyl-[acyl-carrier protein]:malonyl-CoA C-acyltransferase(decarboxylating, oxoacyl- and enoyl-reducing and thioester-hydrolysing) (rxn05352_c0), EC 1.3.1.10, 1.3.1.104, 1.3.1.39
   H+ + NADPH + (2E)-Octenoyl-[acp] → NADP + Octanoyl-ACP  (cytosol)
   Genes: CP170812_1_1158

26. Octanoyl-[acyl-carrier protein]:malonyl-[acyl-carrier-protein] C-acyltransferase (decarboxylating) (rxn05343_c0), EC 2.3.1.179, 2.3.1.41
   H+ + Octanoyl-ACP + Malonyl-acyl-carrierprotein- → CO2 + 3-oxodecanoyl-acp + ACP  (cytosol)
   Genes: CP170812_1_1157 or CP170812_1_1162

27. (3R)-3-Hydroxydecanoyl-[acyl-carrier-protein]:NADP+ oxidoreductase (rxn05338_c0), EC 1.1.1.100
   H+ + NADPH + 3-oxodecanoyl-acp → NADP + (R)-3-Hydroxydecanoyl-[acyl-carrier protein]  (cytosol)

28. (3R)-3-Hydroxybutanoyl-[acyl-carrier-protein] hydro-lyase (rxn05333_c0), EC 4.2.1.59
   (R)-3-Hydroxydecanoyl-[acyl-carrier protein] ⇌ H2O + (2E)-Decenoyl-[acp]  (cytosol)

29. Decanoyl-[acyl-carrier protein]:malonyl-CoA C-acyltransferase(decarboxylating, oxoacyl- and enoyl-reducing and thioester-hydrolysing) (rxn05356_c0), EC 1.3.1.10, 1.3.1.104, 1.3.1.39
   H+ + NADPH + (2E)-Decenoyl-[acp] → NADP + Decanoyl-ACP  (cytosol)
   Genes: CP170812_1_1158

30. Decanoyl-[acyl-carrier protein]:malonyl-[acyl-carrier-protein] C-acyltransferase (decarboxylating) (rxn05348_c0), EC 2.3.1.179, 2.3.1.41
   H+ + Decanoyl-ACP + Malonyl-acyl-carrierprotein- → CO2 + 3-oxododecanoyl-acp + ACP  (cytosol)
   Genes: CP170812_1_1157 or CP170812_1_1162

31. (3R)-3-Hydroxydodecanoyl-[acyl-carrier-protein]:NADP+ oxidoreductase (rxn05340_c0), EC 1.1.1.100
   NADP + D-3-Hydroxydodecanoyl-[acp] ⇌ H+ + NADPH + 3-oxododecanoyl-acp  (cytosol)

32. (3R)-3-Hydroxypalmitoyl-[acyl-carrier-protein] hydro-lyase (rxn05335_c0), EC 4.2.1.59
   HMA ⇌ H2O + (2E)-Tetradecenoyl-[acp]  (cytosol)

33. Tetradecanoyl-[acyl-carrier protein]:malonyl-CoA C-acyltransferase(decarboxylating, oxoacyl- and enoyl-reducing and thioester-hydrolysing) (rxn05351_c0), EC 1.3.1.10, 1.3.1.104, 1.3.1.39
   H+ + NADPH + (2E)-Tetradecenoyl-[acp] → NADP + Myristoyl-ACP  (cytosol)
   Genes: CP170812_1_1158

34. Tetradecanoyl-[acyl-carrier protein]:malonyl-[acyl-carrier-protein] C-acyltransferase (decarboxylating) (rxn05344_c0), EC 2.3.1.179, 2.3.1.41
   H+ + Myristoyl-ACP + Malonyl-acyl-carrierprotein- → CO2 + 3-oxohexadecanoyl-acp + ACP  (cytosol)
   Genes: CP170812_1_1157 or CP170812_1_1162

35. (3R)-3-Hydroxypalmitoyl-[acyl-carrier-protein]:NADP+ oxidoreductase (rxn05336_c0), EC 1.1.1.100
   NADP + R-3-hydroxypalmitoyl-acyl-carrierprotein- ⇌ H+ + NADPH + 3-oxohexadecanoyl-acp  (cytosol)

36. (3R)-3-Hydroxybutanoyl-[acyl-carrier protein]:NADP+ oxidoreductase (rxn05339_c0), EC 1.1.1.100
   NADP + (R)-3-Hydroxybutanoyl-[acyl-carrier protein] ⇌ H+ + NADPH + Acetoacetyl-ACP  (cytosol)

37. (3R)-3-Hydroxytetradecanoyl-[acyl-carrier-protein]:NADP+ oxidoreductase (rxn05342_c0), EC 1.1.1.100
   NADP + HMA ⇌ H+ + NADPH + 3-oxotetradecanoyl-acp  (cytosol)

38. Acyl-[acyl-carrier-protein]:malonyl-[acyl-carrier-protein] C-acyltransferase (decarboxylating) (rxn05347_c0), EC 2.3.1.179, 2.3.1.41
   H+ + Malonyl-acyl-carrierprotein- + Acetyl-ACP → CO2 + Acetoacetyl-ACP + ACP  (cytosol)
   Genes: CP170812_1_1157 or CP170812_1_1162

39. Dodecanoyl-[acyl-carrier protein]: malonyl-CoA C-acyltransferase(decarboxylating, oxoacyl- and enoyl-reducing and thioester-hydrolysing) (rxn05355_c0), EC 1.3.1.10, 1.3.1.104, 1.3.1.39
   H+ + NADPH + (2E)-Dodecenoyl-[acp] → NADP + Dodecanoyl-ACP  (cytosol)
   Genes: CP170812_1_1158

40. dodecanoyl-[acyl-carrier-protein]:malonyl-[acyl-carrier-protein] C-acyltransferase (decarboxylating) (rxn05345_c0), EC 2.3.1.179, 2.3.1.41
   H+ + Dodecanoyl-ACP + Malonyl-acyl-carrierprotein- → CO2 + 3-oxotetradecanoyl-acp + ACP  (cytosol)
   Genes: CP170812_1_1157 or CP170812_1_1162

41. Dodecanoyl-[acyl-carrier-protein] hydrolase (rxn06556_c0), EC 3.1.2.21
   H2O + Dodecanoyl-ACP → H+ + ACP + ddca  (cytosol)
   Genes: CP170812_1_1503 or CP170812_1_802

42. acyl-coenzyme A ligase (rxn09452_c0), EC 6.2.1.2, 6.2.1.3
   ATP + CoA + ddca → PPi + H+ + AMP + Lauroyl-CoA  (cytosol)
   Genes: CP170812_1_879

43. 4-methyl-3-oxo-hexanoyl-ACP:NADP+ oxidoreductase (rxn05360_c0), EC 1.1.1.100
   H+ + NADPH + 4-methyl-3-oxo-hexanoyl-ACP ⇌ NADP + 4-methyl-3-hydroxy-hexanoyl-ACP  (cytosol)

44. 6-methyl-3-oxo-octanoyl-ACP:NADP+ oxidoreductase (rxn05364_c0), EC 1.1.1.100
   H+ + NADPH + 6-methyl-3-oxo-octanoyl-ACP ⇌ NADP + 6-methyl-3-hydroxy-octanoyl-ACP  (cytosol)

45. 8-methyl-3-oxo-decanoyl-ACP:NADP+ oxidoreductase (rxn05368_c0), EC 1.1.1.100
   H+ + NADPH + 8-methyl-3-oxo-decanoyl-ACP ⇌ NADP + 8-methyl-3-hydroxy-decanoyl-ACP  (cytosol)

46. 10-methyl-3-oxo-dodecanoyl-ACP:NADP+ oxidoreductase (rxn05372_c0), EC 1.1.1.100
   H+ + NADPH + 10-methyl-3-oxo-dodecanoyl-ACP ⇌ NADP + 10-methyl-3-hydroxy-dodecanoyl-ACP  (cytosol)

47. 12-methyl-3-oxo-tetra-decanoyl-ACP:NADP+ oxidoreductase (rxn05376_c0), EC 1.1.1.100
   H+ + NADPH + 12-methyl-3-oxo-tetra-decanoyl-ACP ⇌ NADP + 12-methyl-3-hydroxy-tetra-decanoyl-ACP  (cytosol)

48. 14-methyl-3-oxo-hexa-decanoyl-ACP:NADP+ oxidoreductase (rxn05380_c0), EC 1.1.1.100
   H+ + NADPH + 14-methyl-3-oxo-hexa-decanoyl-ACP ⇌ NADP + 14-methyl-3-hydroxy-hexa-decanoyl-ACP  (cytosol)

49. 5-methyl-3-oxo-hexanoyl-ACP:NADP+ oxidoreductase (rxn05385_c0), EC 1.1.1.100
   H+ + NADPH + 5-methyl-3-oxo-hexanoyl-ACP ⇌ NADP + 5-methyl-3-hydroxy-hexanoyl-ACP  (cytosol)

50. 7-methyl-3-oxo-octanoyl-ACP:NADP+ oxidoreductase (rxn05389_c0), EC 1.1.1.100
   H+ + NADPH + 7-methyl-3-oxo-octanoyl-ACP ⇌ NADP + 7-methyl-3-hydroxy-octanoyl-ACP  (cytosol)

51. 9-methyl-3-oxo-decanoyl-ACP:NADP+ oxidoreductase (rxn05393_c0), EC 1.1.1.100
   H+ + NADPH + 9-methyl-3-oxo-decanoyl-ACP ⇌ NADP + 9-methyl-3-hydroxy-decanoyl-ACP  (cytosol)

52. 11-methyl-3-oxo-dodecanoyl-ACP:NADP+ oxidoreductase (rxn05397_c0), EC 1.1.1.100
   H+ + NADPH + 11-methyl-3-oxo-dodecanoyl-ACP ⇌ NADP + 11-methyl-3-hydroxy-dodecanoyl-ACP  (cytosol)

53. 13-methyl-3-oxo-tetra-decanoyl-ACP:NADP+ oxidoreductase (rxn05401_c0), EC 1.1.1.100
   H+ + NADPH + 13-methyl-3-oxo-tetra-decanoyl-ACP ⇌ NADP + 13-methyl-3-hydroxy-tetra-decanoyl-ACP  (cytosol)

54. 15-methyl-3-oxo-hexa-decanoyl-ACP:NADP+ oxidoreductase (rxn05405_c0), EC 1.1.1.100
   H+ + NADPH + 15-methyl-3-oxo-hexa-decanoyl-ACP ⇌ NADP + 15-methyl-3-hydroxy-hexa-decanoyl-ACP  (cytosol)

55. 4-methyl-3-oxo-pentanoyl-ACP:NADP+ oxidoreductase (rxn05410_c0), EC 1.1.1.100
   H+ + NADPH + 4-methyl-3-oxo-pentanoyl-ACP ⇌ NADP + 4-methyl-3-hydroxy-pentanoyl-ACP  (cytosol)

56. 6-methyl-3-oxo-heptanoyl-ACP:NADP+ oxidoreductase (rxn05414_c0), EC 1.1.1.100
   H+ + NADPH + 6-methyl-3-oxo-heptanoyl-ACP ⇌ NADP + 6-methyl-3-hydroxy-heptanoyl-ACP  (cytosol)

57. 8-methyl-3-oxo-nonanoyl-ACP:NADP+ oxidoreductase (rxn05418_c0), EC 1.1.1.100
   H+ + NADPH + 8-methyl-3-oxo-nonanoyl-ACP ⇌ NADP + 8-methyl-3-hydroxy-nonanoyl-ACP  (cytosol)

58. 10-methyl-3-oxo-undecanoyl-ACP:NADP+ oxidoreductase (rxn05422_c0), EC 1.1.1.100
   H+ + NADPH + 10-methyl-3-oxo-undecanoyl-ACP ⇌ NADP + 10-methyl-3-hydroxy-undecanoyl-ACP  (cytosol)

59. 12-methyl-3-oxo-tridecanoyl-ACP:NADP+ oxidoreductase (rxn05426_c0), EC 1.1.1.100
   H+ + NADPH + 12-methyl-3-oxo-tridecanoyl-ACP ⇌ NADP + 12-methyl-3-hydroxy-tridecanoyl-ACP  (cytosol)

60. 14-methyl-3-oxo-pentadecanoyl-ACP:NADP+ oxidoreductase (rxn05430_c0), EC 1.1.1.100
   H+ + NADPH + 14-methyl-3-oxo-pentadecanoyl-ACP ⇌ NADP + 14-methyl-3-hydroxy-pentadecanoyl-ACP  (cytosol)

61. 3-Hydroxyoctodecanoyl-ACP:NADP+ oxidoreductase (rxn05461_c0), EC 1.1.1.100
   H+ + NADPH + 3-Oxooctodecanoyl-ACP ⇌ NADP + 3-Hydroxyoctodecanoyl-ACP  (cytosol)

62. acyl-coenzyme A ligase (rxn05736_c0), EC 6.2.1.2, 6.2.1.3
   ATP + CoA + Myristic acid → PPi + H+ + AMP + Myristoyl-CoA  (cytosol)
   Genes: CP170812_1_879

63. Acyl-[acyl-carrier protein]:NADP+ oxidoreductase (A-specific) (rxn05995_c0), EC 1.3.1.10, 1.3.1.104, 1.3.1.39
   H+ + NADPH + trans-2,3-Dehydroacyl-[acyl-carrier protein] → NADP + Acyl-[acyl-carrier protein]  (cytosol)
   Genes: CP170812_1_1158

64. (3R)-3-Hydroxypalmitoyl-[acyl-carrier protein] hydro-lyase (rxn06698_c0), EC 4.2.1.59
   R-3-hydroxypalmitoyl-acyl-carrierprotein- ⇌ H2O + 2-Hexadecenoyl-[acyl-carrier protein]  (cytosol)

65. 3-oxoacyl-[acyl-carrier-protein] synthase (n-C12:1) (rxn07997_c0), EC 2.3.1.179, 2.3.1.41
   H+ + Malonyl-acyl-carrierprotein- + cis-dec-3-enoyl-[acyl-carrier protein] → CO2 + ACP + 3-oxo-cis-dodec-5-enoyl-[acyl-carrier protein]  (cytosol)
   Genes: CP170812_1_1162

66. 3-oxoacyl-[acyl-carrier-protein] reductase (n-C12:1) (rxn07987_c0), EC 1.1.1.100
   H+ + NADPH + 3-oxo-cis-dodec-5-enoyl-[acyl-carrier protein] ⇌ NADP + (R)-3-hydroxy-cis-dodec-5-enoyl-[acyl-carrier protein]  (cytosol)

67. 3-hydroxyacyl-[acyl-carrier-protein] dehydratase (n-C12:1) (rxn07976_c0), EC 4.2.1.59
   (R)-3-hydroxy-cis-dodec-5-enoyl-[acyl-carrier protein] → H2O + trans-3-cis-5-dodecenoyl-[acyl-carrier protein]  (cytosol)

68. enoyl-[acyl-carrier-protein] reductase (NADPH) (n-C12:1) (rxn08387_c0), EC 1.3.1.10, 1.3.1.104, 1.3.1.39
   H+ + NADPH + trans-3-cis-5-dodecenoyl-[acyl-carrier protein] ⇌ NADP + cis-dodec-5-enoyl-[acyl-carrier protein]  (cytosol)
   Genes: CP170812_1_1158

69. 3-oxoacyl-[acyl-carrier-protein] synthase (n-C14:1) (rxn07998_c0), EC 2.3.1.179, 2.3.1.41
   H+ + Malonyl-acyl-carrierprotein- + cis-dodec-5-enoyl-[acyl-carrier protein] → CO2 + ACP + 3-oxo-cis-myristol-7-eoyl-[acyl-carrier protein]  (cytosol)
   Genes: CP170812_1_1162

70. 3-oxoacyl-[acyl-carrier-protein] reductase (n-C14:1) (rxn07989_c0), EC 1.1.1.100
   H+ + NADPH + 3-oxo-cis-myristol-7-eoyl-[acyl-carrier protein] ⇌ NADP + (R)-3-hydroxy-cis-myristol-7-eoyl-[acyl-carrier protein]  (cytosol)

71. 3-hydroxyacyl-[acyl-carrier-protein] dehydratase (n-C14:1) (rxn07977_c0), EC 4.2.1.59
   (R)-3-hydroxy-cis-myristol-7-eoyl-[acyl-carrier protein] → H2O + trans-3-cis-7-myristoleoyl-[acyl-carrier protein]  (cytosol)

72. enoyl-[acyl-carrier-protein] reductase (NADPH) (n-C14:1) (rxn08391_c0), EC 1.3.1.10, 1.3.1.104, 1.3.1.39
   H+ + NADPH + trans-3-cis-7-myristoleoyl-[acyl-carrier protein] ⇌ NADP + Tetradecenoyl-ACP  (cytosol)
   Genes: CP170812_1_1158

73. 3-oxoacyl-[acyl-carrier-protein] synthase (n-C16:1) (rxn08000_c0), EC 2.3.1.179, 2.3.1.41
   H+ + Malonyl-acyl-carrierprotein- + Tetradecenoyl-ACP → CO2 + ACP + 3-oxo-cis-palm-9-eoyl-[acyl-carrier protein]  (cytosol)
   Genes: CP170812_1_1162

74. 3-oxoacyl-[acyl-carrier-protein] reductase (n-C16:1) (rxn07991_c0), EC 1.1.1.100
   H+ + NADPH + 3-oxo-cis-palm-9-eoyl-[acyl-carrier protein] ⇌ NADP + (R)-3-hydroxy-cis-palm-9-eoyl-[acyl-carrier protein]  (cytosol)

75. 3-hydroxyacyl-[acyl-carrier-protein] dehydratase (n-C16:1) (rxn07978_c0), EC 4.2.1.59
   (R)-3-hydroxy-cis-palm-9-eoyl-[acyl-carrier protein] → H2O + trans-3-cis-9-palmitoleoyl-[acyl-carrier protein]  (cytosol)

76. enoyl-[acyl-carrier-protein] reductase (NADPH) (n-C16:1) (rxn08395_c0), EC 1.3.1.10, 1.3.1.104, 1.3.1.39
   H+ + NADPH + trans-3-cis-9-palmitoleoyl-[acyl-carrier protein] ⇌ NADP + Hexadecenoyl-ACP  (cytosol)
   Genes: CP170812_1_1158

77. 3-oxoacyl-[acyl-carrier-protein] synthase (n-C18:1) (rxn08002_c0), EC 2.3.1.179, 2.3.1.41
   H+ + Malonyl-acyl-carrierprotein- + Hexadecenoyl-ACP → CO2 + ACP + 3-oxo-cis-vacc-11-enoyl-[acyl-carrier protein]  (cytosol)
   Genes: CP170812_1_1162

78. 3-oxoacyl-[acyl-carrier-protein] reductase (n-C18:1) (rxn07993_c0), EC 1.1.1.100
   H+ + NADPH + 3-oxo-cis-vacc-11-enoyl-[acyl-carrier protein] ⇌ NADP + (R)-3-hydroxy-cis-vacc-11-enoyl-[acyl-carrier protein]  (cytosol)

79. 3-hydroxyacyl-[acyl-carrier-protein] dehydratase (n-C18:1) (rxn07980_c0), EC 4.2.1.59
   (R)-3-hydroxy-cis-vacc-11-enoyl-[acyl-carrier protein] → H2O + trans-3-cis-11-vacceoyl-[acyl-carrier protein]  (cytosol)

80. enoyl-[acyl-carrier-protein] reductase (NADPH) (n-C18:1) (rxn08399_c0), EC 1.3.1.10, 1.3.1.104, 1.3.1.39
   H+ + NADPH + trans-3-cis-11-vacceoyl-[acyl-carrier protein] ⇌ NADP + Octadecenoyl-ACP  (cytosol)
   Genes: CP170812_1_1158

81. fatty-acid-CoA ligase (decanoate transport via vectoral Co-A coupling) (rxn08448_c0), EC 6.2.1.2, 6.2.1.3
   ATP [cytosol] + CoA [cytosol] + H+ [extracellular space] + Decanoate [extracellular space] → PPi [cytosol] + 2 H+ [cytosol] + AMP [cytosol] + Decanoyl-CoA [cytosol]
   Genes: CP170812_1_879

82. fatty-acid-CoA ligase (dodecanoate transport via vectoral Co-A coupling) (rxn08449_c0), EC 6.2.1.2, 6.2.1.3
   ATP [cytosol] + CoA [cytosol] + H+ [extracellular space] + ddca [extracellular space] → PPi [cytosol] + 2 H+ [cytosol] + AMP [cytosol] + Lauroyl-CoA [cytosol]
   Genes: CP170812_1_879

83. fatty-acid-CoA ligase (tetradecanoate transport via vectoral Co-A coupling) (rxn08450_c0), EC 6.2.1.2, 6.2.1.3
   ATP [cytosol] + CoA [cytosol] + H+ [extracellular space] + Myristic acid [extracellular space] → PPi [cytosol] + 2 H+ [cytosol] + AMP [cytosol] + Myristoyl-CoA [cytosol]
   Genes: CP170812_1_879

84. fatty-acid-CoA ligase (tetradecenoate transport via vectoral Co-A coupling) (rxn08451_c0), EC 6.2.1.2, 6.2.1.3
   ATP [cytosol] + CoA [cytosol] + H+ [extracellular space] + tetradecenoate [extracellular space] → PPi [cytosol] + H+ [cytosol] + AMP [cytosol] + Tetradecenoyl-CoA [cytosol]
   Genes: CP170812_1_879

85. fatty-acid-CoA ligase (hexadecanoate transport via vectoral Co-A coupling) (rxn08452_c0), EC 6.2.1.2, 6.2.1.3
   ATP [cytosol] + CoA [cytosol] + H+ [extracellular space] + Palmitate [extracellular space] → PPi [cytosol] + 2 H+ [cytosol] + AMP [cytosol] + Palmitoyl-CoA [cytosol]
   Genes: CP170812_1_879

86. fatty-acid-CoA ligase (hexadecenoate transport via vectoral Co-A coupling) (rxn08453_c0), EC 6.2.1.2, 6.2.1.3
   ATP [cytosol] + CoA [cytosol] + H+ [extracellular space] + hexadecenoate [extracellular space] → PPi [cytosol] + H+ [cytosol] + AMP [cytosol] + Hexadecenoyl-CoA [cytosol]
   Genes: CP170812_1_879

87. fatty-acid-CoA ligase (octadecanoate transport via vectoral Co-A coupling) (rxn08454_c0), EC 6.2.1.2, 6.2.1.3
   ATP [cytosol] + CoA [cytosol] + H+ [extracellular space] + ocdca [extracellular space] → PPi [cytosol] + 2 H+ [cytosol] + AMP [cytosol] + strcoa [cytosol]
   Genes: CP170812_1_879

88. fatty-acid-CoA ligase (octadecenoate transport via vectoral Co-A coupling) (rxn08455_c0), EC 6.2.1.2, 6.2.1.3
   ATP [cytosol] + CoA [cytosol] + H+ [extracellular space] + octadecenoate [extracellular space] → PPi [cytosol] + H+ [cytosol] + AMP [cytosol] + Octadecenoyl-CoA [cytosol]
   Genes: CP170812_1_879

89. fatty-acid-CoA ligase (hexanoate transport via vectoral Co-A coupling) (rxn08456_c0), EC 6.2.1.2, 6.2.1.3
   ATP [cytosol] + CoA [cytosol] + H+ [extracellular space] + Hexanoate [extracellular space] → PPi [cytosol] + 2 H+ [cytosol] + AMP [cytosol] + Hexanoyl-CoA [cytosol]
   Genes: CP170812_1_879

90. fatty-acid-CoA ligase (octanoate transport via vectoral Co-A coupling) (rxn08457_c0), EC 6.2.1.2, 6.2.1.3
   ATP [cytosol] + CoA [cytosol] + H+ [extracellular space] + octanoate [extracellular space] → PPi [cytosol] + 2 H+ [cytosol] + AMP [cytosol] + Octanoyl-CoA [cytosol]
   Genes: CP170812_1_879

91. octanoyl-CoA ligase (rxn09444_c0), EC 6.2.1.2, 6.2.1.3
   ATP + CoA + octanoate → PPi + H+ + AMP + Octanoyl-CoA  (cytosol)
   Genes: CP170812_1_879

92. fatty-acid--CoA ligase (octadecynoate) (rxn09447_c0), EC 6.2.1.2, 6.2.1.3
   ATP + CoA + octadecynoate → PPi + AMP + Octadecynoyl-CoA  (cytosol)
   Genes: CP170812_1_879

93. acyl-coenzyme A ligase (rxn09449_c0), EC 6.2.1.2, 6.2.1.3
   ATP + CoA + ocdca → PPi + H+ + AMP + strcoa  (cytosol)
   Genes: CP170812_1_879

94. fatty-acid--CoA ligase (decanoate), peroxisomal (rxn09453_c0), EC 6.2.1.2, 6.2.1.3
   ATP + CoA + Decanoate → PPi + H+ + AMP + Decanoyl-CoA  (cytosol)
   Genes: CP170812_1_879

95. fatty-acid--CoA ligase (Iso-C16:1) (rxn10019_c0), EC 6.2.1.2, 6.2.1.3
   ATP + CoA + Fatty acid (Iso-C16:1) ⇌ PPi + H+ + AMP + Iso-C16:1 CoA  (cytosol)
   Genes: CP170812_1_879

96. fatty-acid--CoA ligase (anteiso-C17:1) (rxn10020_c0), EC 6.2.1.2, 6.2.1.3
   ATP + CoA + Fatty acid (Anteiso-C17:1) ⇌ PPi + H+ + AMP + Anteiso-C17:1 CoA  (cytosol)
   Genes: CP170812_1_879

97. fatty-acid--CoA ligase (Iso-C17:1) (rxn10021_c0), EC 6.2.1.2, 6.2.1.3
   ATP + CoA + Fatty acid (Iso-C17:1) ⇌ PPi + H+ + AMP + Iso-C17:1 CoA  (cytosol)
   Genes: CP170812_1_879

98. fatty-acid--CoA ligase (Iso-C14:0) (rxn10404_c0), EC 6.2.1.2, 6.2.1.3
   ATP + CoA + fa1 → PPi + AMP + Iso-C14:0 CoA  (cytosol)
   Genes: CP170812_1_879

99. fatty-acid--CoA ligase (anteiso-C15:0) (rxn10405_c0), EC 6.2.1.2, 6.2.1.3
   ATP + CoA + fa4 → PPi + AMP + Anteiso-C15:0 CoA  (cytosol)
   Genes: CP170812_1_879

100. fatty-acid--CoA ligase (Iso-C15:0) (rxn10406_c0), EC 6.2.1.2, 6.2.1.3
   ATP + CoA + fa3 → PPi + AMP + Iso-C15:0 CoA  (cytosol)
   Genes: CP170812_1_879

101. fatty-acid--CoA ligase (Iso-C16:0) (rxn10407_c0), EC 6.2.1.2, 6.2.1.3
   ATP + CoA + fa6 → PPi + AMP + Iso-C16:0 CoA  (cytosol)
   Genes: CP170812_1_879

102. fatty-acid--CoA ligase (Iso-C17:0) (rxn10409_c0), EC 6.2.1.2, 6.2.1.3
   ATP + CoA + fa11 → PPi + AMP + Iso-C17:0 CoA  (cytosol)
   Genes: CP170812_1_879

103. acyl coa transferase (c18:1(c9)) (rxn12282_c0), EC 6.2.1.2, 6.2.1.3
   ATP + CoA + Oleate → PPi + H+ + AMP + cis-octadec-9-enoyl-coa  (cytosol)
   Genes: CP170812_1_879

104. b-ketoacyl synthetase (Iso-C14:0) (rxn13667_c0), EC 2.3.1.179, 2.3.1.41
   12 H+ + 8 NADPH + 4 Malonyl-acyl-carrierprotein- + Iso-C6:0 ACP → 4 H2O + 4 CO2 + 8 NADP + 4 ACP + Iso-C14:0 ACP  (cytosol)
   Genes: CP170812_1_1162

105. b-ketoacyl synthetase (Iso-C15:0) (rxn13668_c0), EC 2.3.1.179, 2.3.1.41
   12 H+ + 8 NADPH + 4 Malonyl-acyl-carrierprotein- + Iso-C7:0 ACP → 4 H2O + 4 CO2 + 8 NADP + 4 ACP + iso-C15:0 ACP  (cytosol)
   Genes: CP170812_1_1162

106. b-ketoacyl synthetase (C15:0) (rxn13669_c0), EC 2.3.1.179, 2.3.1.41
   15 H+ + 10 NADPH + 5 Malonyl-acyl-carrierprotein- + Fatty Acid (n-C5:0 ACP) → 5 H2O + 5 CO2 + 10 NADP + 5 ACP + pentadecanoyl-ACP (n-C15:0ACP)  (cytosol)
   Genes: CP170812_1_1162

107. b-ketoacyl synthetase (Iso-C16:0) (rxn13671_c0), EC 2.3.1.179, 2.3.1.41
   15 H+ + 10 NADPH + 5 Malonyl-acyl-carrierprotein- + Iso-C6:0 ACP → 5 H2O + 5 CO2 + 10 NADP + 5 ACP + Iso-C16:0 ACP  (cytosol)
   Genes: CP170812_1_1162

108. b-ketoacyl synthetase (C17:0) (rxn13673_c0), EC 2.3.1.179, 2.3.1.41
   18 H+ + 12 NADPH + 6 Malonyl-acyl-carrierprotein- + Fatty Acid (n-C5:0 ACP) → 6 H2O + 6 CO2 + 12 NADP + 6 ACP + heptadecanoyl-ACP (n-C17:0ACP)  (cytosol)
   Genes: CP170812_1_1162

Genes: CP170812_1_879, CP170812_1_1157, CP170812_1_1162, CP170812_1_1158, CP170812_1_1503, CP170812_1_802